Rhodosporidium toruloides-GEM_v1.3.0 (ranaabarghout/kinGEMs): genome-scale metabolic model of Rhodotorula toruloides NP11
File rhto_20260811_5353.xml in the GitHub repository ranaabarghout/kinGEMs.

The model has 3970 reactions, 2277 metabolites and 832 genes. Metabolites by compartment: cytoplasm 716, mitochondrion 346, endoplasmic reticulum membrane 208, extracellular 155, peroxisome 131, endoplasmic reticulum 123, mitochondrial membrane 121, lipid particle 118, cell envelope 91, nucleus 73, vacuolar membrane 64, Golgi 53, vacuole 41, Golgi membrane 37.
The model file names no subsystems; reactions are grouped by the subsystem or pathway that their identifiers have in BiGG, VMH, KEGG or MetaCyc, so a group may be only a fragment of its pathway.

Subsystems (reactions, genes):
- Transport: 1567, 129
- Reactions with no subsystem: 971, 253
- Biosynthesis of secondary metabolites: 391, 240
- Exchange and demand reactions: 297, 0
- Biosynthesis of antibiotics: 276, 190
- Biosynthesis of amino acids: 138, 107
- Carbon metabolism: 102, 88
- Purine metabolism: 92, 54
- Pyrimidine metabolism: 79, 35
- Sphingolipid metabolism: 75, 9
- Fatty acid metabolism: 75, 15
- Gluconeogenesis: 71, 52
- Glycolysis: 71, 52
- Biosynthesis of unsaturated fatty acids: 69, 10
- Peroxisome: 68, 16
- Fatty acid degradation: 67, 18
- Fatty acid degradation (mitochondrial): 66, 18
- Cysteine and methionine metabolism: 56, 36
- Pyruvate metabolism: 54, 43
- 2-Oxocarboxylic acid metabolism: 54, 32
- Valine, leucine and isoleucine degradation: 51, 25
- Fatty acid elongation: 42, 8
- Glycine, serine and threonine metabolism: 41, 38
- Glyoxylate and dicarboxylate metabolism: 36, 30
- Terpenoid backbone biosynthesis: 36, 12
- Arginine and proline metabolism: 35, 20
- Alanine, aspartate and glutamate metabolism: 34, 27
- Tyrosine metabolism: 33, 16
- Citrate cycle (TCA cycle): 33, 33
- Aminoacyl-tRNA biosynthesis: 33, 30
- Phenylalanine, tyrosine and tryptophan biosynthesis: 31, 18
- Steroid biosynthesis: 31, 16
- Glutathione metabolism: 30, 26
- Tryptophan metabolism: 27, 23
- Nicotinate and nicotinamide metabolism: 26, 15
- One carbon pool by folate: 26, 18
- Pantothenate and CoA biosynthesis: 25, 17
- Amino sugar and nucleotide sugar metabolism: 24, 28
- Histidine metabolism: 23, 16
- Propanoate metabolism: 23, 22
- Valine, leucine and isoleucine biosynthesis: 22, 12
- Pentose phosphate pathway: 22, 19
- Arginine biosynthesis: 22, 15
- Starch and sucrose metabolism: 20, 21
- Fructose and mannose metabolism: 20, 15
- Lysine degradation: 19, 20
- Sulfur metabolism: 18, 29
- Phenylalanine metabolism: 18, 12
- Pentose and glucuronate interconversions: 18, 17
- beta-Alanine metabolism: 17, 12
- Galactose metabolism: 17, 11
- Lysine biosynthesis: 16, 15
- Porphyrin and chlorophyll metabolism: 16, 18
- Glycerolipid metabolism: 16, 17
- Thiamine metabolism: 15, 11
- Riboflavin metabolism: 14, 10
- Autophagy - yeast: 13, 6
- Butanoate metabolism: 12, 8
- Folate biosynthesis: 12, 8
- Oxidative phosphorylation: 12, 23
- N-Glycan biosynthesis: 12, 11
- Selenocompound metabolism: 11, 11
- Ubiquinone and other terpenoid-quinone biosynthesis: 10, 11
- ABC transporters: 10, 2
- Vitamin B6 metabolism: 9, 5
- Glycerophospholipid metabolism: 8, 6
- Fatty acid biosynthesis: 7, 8
- Nitrogen metabolism: 7, 6
- Inositol phosphate metabolism: 7, 4
- Caretonoid metabolism: 7, 2
- MAPK signaling pathway - yeast: 6, 8
- Synthesis and degradation of ketone bodies: 6, 4
- Glycosylphosphatidylinositol (GPI)-anchor biosynthesis: 5, 5
- Longevity regulating pathway - multiple species: 5, 6
- Meiosis - yeast: 5, 10
- Phosphatidylinositol signaling system: 5, 2
- Lipoic acid metabolism: 5, 3
- Alkane metabolism: 5, 4
- Cofactor and Prosthetic Group Biosynthesis: 4, 4
- Biotin metabolism: 4, 4
- Nucleotide Salvage Pathway: 4, 1
- Lysine metabolism: 4, 13
- C5-Branched dibasic acid metabolism: 3, 3
- Monobactam biosynthesis: 3, 3
- RNA degradation: 3, 2
- Taurine and hypotaurine metabolism: 3, 3
- Sesquiterpenoid and triterpenoid biosynthesis: 3, 2
- Fatty acid synthesis: 3, 1
- Ascorbate and aldarate metabolism: 3, 2
- Chloroalkane and chloroalkene degradation: 3, 1
- superpathway of fatty acid biosynthesis II (plant): 3, 4
- oleate biosynthesis I (plants): 3, 4
- gamma-linolenate biosynthesis II (animals): 3, 4
- Fatty acid activation: 3, 4
- Transport, extracellular: 3, 4
- Atrazine degradation: 2, 2
- Other types of O-glycan biosynthesis: 2, 7
- Various types of N-glycan biosynthesis: 2, 5
- Phosphonate and phosphinate metabolism: 2, 1
- Arabinose Metabolism: 2, 2
- Carbon fixation pathways in prokaryotes: 2, 2
- Carbapenem biosynthesis: 2, 2
- Complex Alcohol Metabolism: 2, 1
- Arachidonic acid metabolism: 2, 1
- Alternate Carbon Metabolism: 2, 3
- Phagosome: 2, 0
- 6-gingerol analog biosynthesis (engineered): 2, 1
- Aromatic Compounds Degradation, Toluene Pathway: 2, 2
- 3.1.2.20: 2, 0
- Transport between c and erm: 2, 0
- Transport between c and ce: 2, 0
- Transport, peroxisome: 2, 3
- Quinone Biosynthesis: 1, 2
- Cell cycle - yeast: 1, 1
- dehydro-D-arabinono-1,4-lactone biosynthesis: 1, 1
- Methionine Metabolism: 1, 1
- Mannose type O-glycan biosynthesis: 1, 3
- Sulfur relay system: 1, 2
- NAD Metabolism: 1, 1
- Alternate Carbon: 1, 1
- Sterol Metabolism: 1, 1
- Transport, Peroxisomal: 1, 0
- type IV lipoteichoic acid biosynthesis (S. pneumoniae): 1, 0
- alginate biosynthesis II (bacterial): 1, 0
- glycerol degradation I: 1, 0
- Transport, Endoplasmic Reticular: 1, 0
- sterol:steryl ester interconversion (yeast): 1, 1
- Glutamate metabolism: 1, 1
- 3-chlorotoluene degradation II: 1, 2
- m-cresol degradation: 1, 2
- Xylene degradation: 1, 2
- Aromatic Compound degradation: 1, 2
- Benzoate degradation: 1, 1
- superoxide radicals degradation: 1, 1
- pyridoxal 5'-phosphate biosynthesis II: 1, 1
- Aminobenzoate degradation: 1, 1
- Methylglyoxal Metabolism: 1, 1
- N6-L-threonylcarbamoyladenosine37-modified tRNA biosynthesis: 1, 1
- Glycolysis / Gluconeogenesis: 1, 1
- Limonene and pinene degradation: 1, 1
- Insect hormone biosynthesis: 1, 1
- Carbohydrates and related molecules: 1, 1
- Fatty acid degradation (peroxisome): 1, 1
- 1.14.19.1: 1, 0

Biomass reaction biomass pseudoreaction: 140.9 ATP + 140.9 H2O + lipid + 0.00099 riboflavin + 0.02 sulphate + 1e-06 heme a + protein + carbohydrate + RNA + DNA => 140.9 ADP + biomass + 140.9 H+ + 140.9 phosphate